# 2-Oxocarboxylic acid metabolism - Nitrosospira lacus
KEGG pathway nlc01210
Organism: Nitrosospira lacus (Prokaryotes > Bacteria > Betaproteobacteria > Nitrosospira)
Projected from a reference pathway through KEGG orthologs, so not all of it need apply to this organism.
Class: Pathway map

[Valine/isoleucine biosynthesis, pyruvate => valine / 2-oxobutanoate => isoleucine (module M00019, complete in this genome)]
1) Pyruvate => (S)-2-Acetolactate. (S)-2-Acetolactate + CO2 <=> 2 Pyruvate (R00226, EC 2.2.1.6). Catalysed by acetolactate synthase I/II/III large subunit: ilvB (EBAPG3_004375); acetolactate synthase I/III small subunit: EBAPG3_004370.
2) (S)-2-Acetolactate <=> 3-Hydroxy-3-methyl-2-oxobutanoic acid (R05071, EC 1.1.1.86). Catalysed by ketol-acid reductoisomerase: EBAPG3_004365.
3) 3-Hydroxy-3-methyl-2-oxobutanoic acid => (R)-2,3-Dihydroxy-3-methylbutanoate. (R)-2,3-Dihydroxy-3-methylbutanoate + NADP+ <=> 3-Hydroxy-3-methyl-2-oxobutanoic acid + NADPH + H+ (R04440, EC 1.1.1.86). Catalysed by ketol-acid reductoisomerase: EBAPG3_004365.
* Alternative to steps 2-3: (S)-2-Acetolactate => (R)-2,3-Dihydroxy-3-methylbutanoate. (R)-2,3-Dihydroxy-3-methylbutanoate + NADP+ <=> (S)-2-Acetolactate + NADPH + H+ (R04439, EC 1.1.1.86). Catalysed by ketol-acid reductoisomerase: EBAPG3_004365.
4) (R)-2,3-Dihydroxy-3-methylbutanoate => 3-Methyl-2-oxobutanoic acid. (R)-2,3-Dihydroxy-3-methylbutanoate <=> 3-Methyl-2-oxobutanoic acid + H2O (R04441, EC 4.2.1.9). Catalysed by dihydroxy-acid dehydratase: ilvD (EBAPG3_003820).
5) 3-Methyl-2-oxobutanoic acid <=> L-Valine. L-Valine + 2-Oxoglutarate <=> 3-Methyl-2-oxobutanoic acid + L-Glutamate (R01214, EC 2.6.1.42). Catalysed by branched-chain amino acid aminotransferase: EBAPG3_012680.
6) New starting compound: 2-Oxobutanoate => (S)-2-Aceto-2-hydroxybutanoate. Pyruvate + 2-Oxobutanoate <=> (S)-2-Aceto-2-hydroxybutanoate + CO2 (R08648, EC 2.2.1.6). Catalysed by acetolactate synthase I/II/III large subunit: ilvB; acetolactate synthase I/III small subunit: EBAPG3_004370.
7) (S)-2-Aceto-2-hydroxybutanoate <=> (R)-3-Hydroxy-3-methyl-2-oxopentanoate (R05069, EC 1.1.1.86). Catalysed by ketol-acid reductoisomerase: EBAPG3_004365.
8) (R)-3-Hydroxy-3-methyl-2-oxopentanoate => (R)-2,3-Dihydroxy-3-methylpentanoate. (R)-2,3-Dihydroxy-3-methylpentanoate + NADP+ <=> (R)-3-Hydroxy-3-methyl-2-oxopentanoate + NADPH + H+ (R05068, EC 1.1.1.86). Catalysed by ketol-acid reductoisomerase: EBAPG3_004365.
9) (R)-2,3-Dihydroxy-3-methylpentanoate => (S)-3-Methyl-2-oxopentanoic acid. (R)-2,3-Dihydroxy-3-methylpentanoate <=> (S)-3-Methyl-2-oxopentanoic acid + H2O (R05070, EC 4.2.1.9). Catalysed by dihydroxy-acid dehydratase: ilvD.
10) (S)-3-Methyl-2-oxopentanoic acid <=> L-Isoleucine. L-Isoleucine + 2-Oxoglutarate <=> (S)-3-Methyl-2-oxopentanoic acid + L-Glutamate (R02199, EC 2.6.1.42). Catalysed by branched-chain amino acid aminotransferase: EBAPG3_012680.

[Citrate cycle, first carbon oxidation, oxaloacetate => 2-oxoglutarate (module M00010, complete in this genome)]
1) Oxaloacetate + Acetyl-CoA => Citrate. Citrate + CoA <=> Acetyl-CoA + H2O + Oxaloacetate (R00351, EC 2.3.3.1, 2.3.3.5). Catalysed by citrate synthase: gltA (EBAPG3_006355), EBAPG3_006535; 2-methylcitrate synthase: EBAPG3_006410.
2) Citrate => Isocitrate. Citrate <=> cis-Aconitate + H2O (R01325, EC 4.2.1.3). Catalysed by aconitate hydratase: acnA (EBAPG3_006585). Then: Isocitrate <=> cis-Aconitate + H2O (R01900, EC 4.2.1.3). Catalysed by aconitate hydratase: acnA. Alternatively: Citrate <=> Isocitrate (R01324, EC 4.2.1.3). Catalysed by aconitate hydratase: acnA.
3) Isocitrate => 2-Oxoglutarate. Isocitrate + NADP+ <=> Oxalosuccinate + NADPH + H+ (R01899, EC 1.1.1.42). Catalysed by isocitrate dehydrogenase: EBAPG3_014345. Then: Oxalosuccinate <=> 2-Oxoglutarate + CO2 (R00268, EC 1.1.1.42). Catalysed by isocitrate dehydrogenase: EBAPG3_014345. Alternatively: Isocitrate + NADP+ <=> 2-Oxoglutarate + CO2 + NADPH + H+ (R00267, EC 1.1.1.42). Catalysed by isocitrate dehydrogenase: EBAPG3_014345.

[Ornithine biosynthesis, glutamate => ornithine (module M00028, complete in this genome)]
1) L-Glutamate => N-Acetyl-L-glutamate. Acetyl-CoA + L-Glutamate <=> CoA + N-Acetyl-L-glutamate (R00259, EC 2.3.1.1). Catalysed by glutamate N-acetyltransferase / amino-acid N-acetyltransferase: EBAPG3_012860; amino-acid N-acetyltransferase: EBAPG3_004005.
2) N-Acetyl-L-glutamate => N-Acetyl-L-glutamate 5-phosphate. ATP + N-Acetyl-L-glutamate <=> ADP + N-Acetyl-L-glutamate 5-phosphate (R02649, EC 2.7.2.8). Catalysed by acetylglutamate kinase: argB (EBAPG3_012395).
3) N-Acetyl-L-glutamate 5-phosphate => N-Acetyl-L-glutamate 5-semialdehyde. N-Acetyl-L-glutamate 5-semialdehyde + Orthophosphate + NADP+ <=> N-Acetyl-L-glutamate 5-phosphate + NADPH + H+ (R03443, EC 1.2.1.38). Catalysed by N-acetyl-gamma-glutamyl-phosphate reductase: EBAPG3_004935.
4) N-Acetyl-L-glutamate 5-semialdehyde => N-Acetylornithine. N-Acetylornithine + 2-Oxoglutarate <=> N-Acetyl-L-glutamate 5-semialdehyde + L-Glutamate (R02283, EC 2.6.1.11). Catalysed by acetylornithine/N-succinyldiaminopimelate aminotransferase: EBAPG3_012770.
5) N-Acetylornithine => L-Ornithine. N-Acetylornithine + L-Glutamate <=> L-Ornithine + N-Acetyl-L-glutamate (R02282, EC 2.3.1.35). Catalysed by glutamate N-acetyltransferase / amino-acid N-acetyltransferase: EBAPG3_012860.

[Leucine biosynthesis, 2-oxoisovalerate => 2-oxoisocaproate (module M00432, complete in this genome)]
1) 3-Methyl-2-oxobutanoic acid + Acetyl-CoA => alpha-Isopropylmalate. alpha-Isopropylmalate + CoA <=> Acetyl-CoA + 3-Methyl-2-oxobutanoic acid + H2O (R01213, EC 2.3.3.13). Catalysed by 2-isopropylmalate synthase: EBAPG3_004295.
2) alpha-Isopropylmalate => (2R,3S)-3-Isopropylmalate. alpha-Isopropylmalate <=> 2-Isopropylmaleate + H2O (R03968, EC 4.2.1.33). Catalysed by 3-isopropylmalate/(R)-2-methylmalate dehydratase large subunit: leuC (EBAPG3_007130); 3-isopropylmalate/(R)-2-methylmalate dehydratase small subunit: leuD (EBAPG3_007140). Then: (2R,3S)-3-Isopropylmalate <=> 2-Isopropylmaleate + H2O (R04001, EC 4.2.1.33). Catalysed by 3-isopropylmalate/(R)-2-methylmalate dehydratase large subunit: leuC; 3-isopropylmalate/(R)-2-methylmalate dehydratase small subunit: leuD.
3) (2R,3S)-3-Isopropylmalate => 4-Methyl-2-oxopentanoate. (2R,3S)-3-Isopropylmalate + NAD+ <=> (2S)-2-Isopropyl-3-oxosuccinate + NADH + H+ (R04426, EC 1.1.1.85). Catalysed by 3-isopropylmalate dehydrogenase: leuB (EBAPG3_007145). Then: 4-Methyl-2-oxopentanoate + CO2 <=> (2S)-2-Isopropyl-3-oxosuccinate (R01652). Non-enzymatic.

[Isoleucine biosynthesis, pyruvate => 2-oxobutanoate (module M00535, partly present)]
1) Pyruvate => (R)-2-Methylmalate. Reaction R07399. No gene is listed for this step.
2) (R)-2-Methylmalate => 2-Methylmaleate. (R)-2-Methylmalate <=> 2-Methylmaleate + H2O (R03896, EC 4.2.1.35). Catalysed by 3-isopropylmalate/(R)-2-methylmalate dehydratase large subunit: leuC; 3-isopropylmalate/(R)-2-methylmalate dehydratase small subunit: leuD.
3) 2-Methylmaleate => D-erythro-3-Methylmalate. 2-Methylmaleate + H2O <=> D-erythro-3-Methylmalate (R03898, EC 4.2.1.35). Catalysed by 3-isopropylmalate/(R)-2-methylmalate dehydratase large subunit: leuC; 3-isopropylmalate/(R)-2-methylmalate dehydratase small subunit: leuD.
4) D-erythro-3-Methylmalate => 2-Oxobutanoate. 2-Oxobutanoate + CO2 + NADH + H+ <=> D-erythro-3-Methylmalate + NAD+ (R00994, EC 1.1.1.85). Catalysed by 3-isopropylmalate dehydrogenase: leuB.

[Further reactions]
* L-Aspartate => 4-Phospho-L-aspartate. ATP + L-Aspartate <=> ADP + 4-Phospho-L-aspartate (R00480, EC 2.7.2.4). Catalysed by aspartate kinase: EBAPG3_007030.
* 4-Phospho-L-aspartate => L-Aspartate 4-semialdehyde. L-Aspartate 4-semialdehyde + Orthophosphate + NADP+ <=> 4-Phospho-L-aspartate + NADPH + H+ (R02291, EC 1.2.1.11). Catalysed by aspartate-semialdehyde dehydrogenase: asd (EBAPG3_007150).
* 2-Oxoglutarate <=> L-Glutamate. L-Alanine + 2-Oxoglutarate <=> Pyruvate + L-Glutamate (R00258, EC 2.6.1.2). Catalysed by alanine-synthesizing transaminase: EBAPG3_007375.
* Links 2-Oxoglutarate + L-Phenylalanine and L-Glutamate + Phenylpyruvate. L-Phenylalanine + 2-Oxoglutarate <=> Phenylpyruvate + L-Glutamate (R00694, EC 2.6.1.1). Catalysed by aspartate aminotransferase: EBAPG3_009925.
* Links 2-Oxoglutarate + L-Tyrosine and L-Glutamate + 3-(4-Hydroxyphenyl)pyruvate. L-Tyrosine + 2-Oxoglutarate <=> 3-(4-Hydroxyphenyl)pyruvate + L-Glutamate (R00734, EC 2.6.1.1). Catalysed by aspartate aminotransferase: EBAPG3_009925.
* 2-Oxoglutarate => Succinyl-CoA. 2-Oxoglutarate + CoA + NAD+ <=> Succinyl-CoA + CO2 + NADH + H+ (R08549, EC 1.2.1.105). Catalysed by 2-oxoglutarate dehydrogenase E1 component: EBAPG3_006350; dihydrolipoyl dehydrogenase: lpdA (EBAPG3_004765), lpdA (EBAPG3_006340), EBAPG3_013380; 2-oxoglutarate dehydrogenase E2 component (dihydrolipoamide succinyltransferase): EBAPG3_006345.
* 2-Oxoadipate => Glutaryl-CoA. 2-Oxoadipate + CoA + NAD+ <=> Glutaryl-CoA + CO2 + NADH + H+ (R01933, EC 1.2.1.-). Catalysed by dihydrolipoyl dehydrogenase: lpdA, EBAPG3_013380; 2-oxoglutarate dehydrogenase E2 component (dihydrolipoamide succinyltransferase): EBAPG3_006345.
* Pyruvate => Acetyl-CoA. Pyruvate + CoA + NAD+ <=> Acetyl-CoA + CO2 + NADH + H+ (R00209, EC 1.2.1.104). Catalysed by pyruvate dehydrogenase E1 component subunit alpha: pdhA (EBAPG3_014420); pyruvate dehydrogenase E1 component subunit beta: EBAPG3_014415; pyruvate dehydrogenase E1 component: aceE (EBAPG3_003890); dihydrolipoyl dehydrogenase: lpdA, EBAPG3_013380; pyruvate dehydrogenase E2 component (dihydrolipoyllysine-residue acetyltransferase): aceF (EBAPG3_003895), EBAPG3_014410.
* 3-Methyl-2-oxobutanoic acid => 2-Methylpropanoyl-CoA. 3-Methyl-2-oxobutanoic acid + CoA + NAD+ <=> 2-Methylpropanoyl-CoA + CO2 + NADH + H+ (R01210, EC 1.2.1.25). Catalysed by dihydrolipoyl dehydrogenase: lpdA, EBAPG3_013380.
* 2-Oxobutanoate <=> (S)-2-Aminobutanoate. (S)-2-Aminobutanoate + 2-Oxoglutarate <=> 2-Oxobutanoate + L-Glutamate (R10991, EC 2.6.1.42). Catalysed by branched-chain amino acid aminotransferase: EBAPG3_012680.
* (S)-3-Methyl-2-oxopentanoic acid => (S)-2-Methylbutanoyl-CoA. (S)-3-Methyl-2-oxopentanoic acid + CoA + NAD+ <=> (S)-2-Methylbutanoyl-CoA + CO2 + NADH + H+ (R03171, EC 1.2.1.25). Catalysed by dihydrolipoyl dehydrogenase: lpdA, EBAPG3_013380.
* Oxaloacetate <=> L-Aspartate. L-Aspartate + 2-Oxoglutarate <=> Oxaloacetate + L-Glutamate (R00355, EC 2.6.1.1). Catalysed by aspartate aminotransferase: EBAPG3_009925.
* alpha-Isopropylmalate => (2R,3S)-3-Isopropylmalate. (2R,3S)-3-Isopropylmalate <=> alpha-Isopropylmalate (R10170, EC 4.2.1.33). Catalysed by 3-isopropylmalate/(R)-2-methylmalate dehydratase large subunit: leuC; 3-isopropylmalate/(R)-2-methylmalate dehydratase small subunit: leuD.
* (2R,3S)-3-Isopropylmalate => 4-Methyl-2-oxopentanoate. (2R,3S)-3-Isopropylmalate + NAD+ <=> 4-Methyl-2-oxopentanoate + CO2 + NADH + H+ (R10052, EC 1.1.1.85). Catalysed by 3-isopropylmalate dehydrogenase: leuB.
* 4-Methyl-2-oxopentanoate <=> L-Leucine. L-Leucine + 2-Oxoglutarate <=> 4-Methyl-2-oxopentanoate + L-Glutamate (R01090, EC 2.6.1.42). Catalysed by branched-chain amino acid aminotransferase: EBAPG3_012680.
* 4-Methyl-2-oxopentanoate => 3-Methylbutanoyl-CoA. 4-Methyl-2-oxopentanoate + CoA + NAD+ <=> 3-Methylbutanoyl-CoA + CO2 + NADH + H+ (R01651, EC 1.2.1.25). Catalysed by dihydrolipoyl dehydrogenase: lpdA, EBAPG3_013380.
* L-Alanine <=> Pyruvate. L-Alanine + Glyoxylate <=> Pyruvate + Glycine (R00369, EC 2.6.1.44). Catalysed by alanine-glyoxylate transaminase / serine-glyoxylate transaminase / serine-pyruvate transaminase: EBAPG3_003685.
* 2-(2'-Methylthio)ethylmalic acid <=> 3-(2'-Methylthio)ethylmalic acid (R08620, EC 4.2.1.170). Catalysed by 3-isopropylmalate/(R)-2-methylmalate dehydratase large subunit: leuC.
* Links 2-Oxo-5-methylthiopentanoic acid and Homomethionine. 2-Oxo-5-methylthiopentanoic acid + L-Amino acid <=> Homomethionine + 2-Oxo acid (R08622, EC 2.6.1.-). Catalysed by branched-chain amino acid aminotransferase: EBAPG3_012680.
* 2-(3'-Methylthio)propylmalic acid <=> 3-(3'-Methylthio)propylmalic acid (R08624, EC 4.2.1.170). Catalysed by 3-isopropylmalate/(R)-2-methylmalate dehydratase large subunit: leuC.
* Links 2-Oxo-6-methylthiohexanoic acid and Dihomomethionine. 2-Oxo-6-methylthiohexanoic acid + L-Amino acid <=> Dihomomethionine + 2-Oxo acid (R08626, EC 2.6.1.-). Catalysed by branched-chain amino acid aminotransferase: EBAPG3_012680.
* 2-(4'-Methylthio)butylmalic acid <=> 3-(4'-Methylthio)butylmalic acid (R08628, EC 4.2.1.170). Catalysed by 3-isopropylmalate/(R)-2-methylmalate dehydratase large subunit: leuC.
* 2-(5'-Methylthio)pentylmalic acid <=> 3-(5'-Methylthio)pentylmalic acid (R08634, EC 4.2.1.170). Catalysed by 3-isopropylmalate/(R)-2-methylmalate dehydratase large subunit: leuC.
* 2-(6'-Methylthio)hexylmalic acid <=> 3-(6'-Methylthio)hexylmalic acid (R08641, EC 4.2.1.170). Catalysed by 3-isopropylmalate/(R)-2-methylmalate dehydratase large subunit: leuC.
* 2-(7'-Methylthio)heptylmalic acid <=> 3-(7'-Methylthio)heptylmalic acid (R08645, EC 4.2.1.170). Catalysed by 3-isopropylmalate/(R)-2-methylmalate dehydratase large subunit: leuC.

[Modules complete in this genome]
* Valine/isoleucine biosynthesis, pyruvate => valine / 2-oxobutanoate => isoleucine (M00019)
* Ornithine biosynthesis, glutamate => ornithine (M00028)
* Citrate cycle, first carbon oxidation, oxaloacetate => 2-oxoglutarate (M00010)
* Citrate cycle, second carbon oxidation, 2-oxoglutarate => oxaloacetate (M00011)
* Leucine biosynthesis, 2-oxoisovalerate => 2-oxoisocaproate (M00432)
* Pyruvate oxidation, pyruvate => acetyl-CoA (M00307)
